One subsystem of AGORA2 Campylobacter coli H8, a genome-scale metabolic model of Campylobacter coli H8, version 2.01: 8 reactions and 10 genes.

1. Ferrochelatase, Cytosol
   Fe2+ + Protoporphyrin → 2 proton + Protoheme  (cytosol)
   Genes: CCO93_RS07395
   MetaNetX MNXR70157

2. glutamate-1-semialdehyde aminotransferase, EC 5.4.3.8
   L-Glutamate 1-semialdehyde ⇌ 5-Amino-4-oxopentanoate  (cytosol)
   Genes: CCO93_RS02445
   MetaNetX MNXR2422

3. Porphobilinogen Synthase, EC 4.2.1.24
   2 5-Amino-4-oxopentanoate → 2 Water + proton + Porphobilinogen  (cytosol)
   Genes: CCO93_RS03410
   Rhea 24067; KEGG R00036; MetaNetX MNXR103095

4. Hydroxymethylbilane Synthase, EC 2.5.1.61, 4.3.1.8
   Water + 4 Porphobilinogen → Hydroxymethylbilane + 4 Ammonium  (cytosol)
   Genes: CCO93_RS07195
   Rhea 13188; KEGG R00084; MetaNetX MNXR100658

5. Uroporphyrinogen-Iii Synthase, EC 4.2.1.75
   Hydroxymethylbilane → Water + Uroporphyrinogen III  (cytosol)
   Genes: CCO93_RS08110 or (CCO93_RS05600 or prpD or WP_002843169.1)
   KEGG R03165; MetaNetX MNXR105139

6. Uroporphyrinogen Decarboxylase (Uroporphyrinogen Iii), EC 4.1.1.37
   4 proton + Uroporphyrinogen III → 4 Carbon dioxide + Coproporphyrinogen III  (cytosol)
   Genes: CCO93_RS09190
   KEGG R03197; MetaNetX MNXR105140

7. Coproporphyrinogen Oxidase (O2 Required), EC 1.3.3.3
   Coproporphyrinogen III + 2 proton + O2 → 2 Carbon dioxide + 2 Water + Protoporphyrinogen IX  (cytosol)
   Genes: CCO93_RS09005
   Rhea 18260; KEGG R03220; MetaNetX MNXR96880

8. uroporphyrinogen decarboxylase (uroporphyrinogen I), EC 4.1.1.37
   UroporphyrinogenI + 4 proton → 4 Carbon dioxide + Coproporphyrinogen I  (cytosol)
   Genes: CCO93_RS09190
   MetaNetX MNXR5289

Subsystem: Heme synthesis